One subsystem of Psychrobacter_sp_S23_bc19_testmultiplegenomes (TheMEMOLab/SalmonMicrobialGenomeAtlas_SMGA), a genome-scale metabolic model of an organism or community that the file does not name: 39 reactions and 29 genes.
The model file names no subsystems; reactions are grouped by the subsystem or pathway that their identifiers have in BiGG, VMH, KEGG or MetaCyc, so a group may be only a fragment of its pathway.

reaction | equation | compartment | EC | gene rule | PMID
ATP 2 deoxy 5 hydroxymethylcytidine 5 diphosphate phosphotransferase | ATP + 2do5hmc5dp -> ADP + 2do5hmc5tp | cytosol | 2.7.4.6 | Psychrobacter_sp._S23_bc19__testmultiplegenomes.RAST.CDS.561 | -
ATP UDP phosphotransferase | ATP + UDP <-> ADP + UTP | cytosol | 2.7.4.6 | Psychrobacter_sp._S23_bc19__testmultiplegenomes.RAST.CDS.561 | -
UTP ammonia ligase ADP forming | ATP + Ammonium + UTP -> 2 H+ + ADP + Phosphate + CTP | cytosol | 6.3.4.2 | Psychrobacter_sp._S23_bc19__testmultiplegenomes.RAST.CDS.495 | -
CTP diphosphohydrolase diphosphate forming | H2O + CTP -> 2 H+ + Diphosphate + CMP | cytosol | 3.6.1.-, 3.6.1.65, 3.6.1.8 | Psychrobacter_sp._S23_bc19__testmultiplegenomes.RAST.CDS.2696 | -
CTP aminohydrolase | H2O + H+ + CTP -> Ammonium + UTP | cytosol | 3.5.4.13 | Psychrobacter_sp._S23_bc19__testmultiplegenomes.RAST.CDS.1824 | -
UTP L glutamine amido ligase ADP forming | ATP + H2O + L-Glutamine + UTP -> 2 H+ + ADP + Phosphate + L-Glutamate + CTP | cytosol | 6.3.4.2 | Psychrobacter_sp._S23_bc19__testmultiplegenomes.RAST.CDS.495 | -
ATP CDP phosphotransferase | ATP + CDP <-> ADP + CTP | cytosol | 2.7.4.6 | Psychrobacter_sp._S23_bc19__testmultiplegenomes.RAST.CDS.561 | -
Uridine triphosphate pyrophosphohydrolase | H2O + UTP -> 2 H+ + Diphosphate + UMP | cytosol | 3.6.1.19, 3.6.1.8 | Psychrobacter_sp._S23_bc19__testmultiplegenomes.RAST.CDS.2696 | -
ATP UMP phosphotransferase | ATP + H+ + UMP <-> ADP + UDP | cytosol | 2.7.4.14, 2.7.4.22, 2.7.4.4 | Psychrobacter_sp._S23_bc19__testmultiplegenomes.RAST.CDS.621 | -
Uridine 5 monophosphate phosphohydrolase | H2O + UMP -> Phosphate + Uridine | cytosol | 3.1.3.5 | Psychrobacter_sp._S23_bc19__testmultiplegenomes.RAST.CDS.2622 or Psychrobacter_sp._S23_bc19__testmultiplegenomes.RAST.CDS.34 or Psychrobacter_sp._S23_bc19__testmultiplegenomes.RAST.CDS.575 | -
Cytidine 5 monophosphate phosphohydrolase | H2O + CMP -> Phosphate + Cytidine | cytosol | 3.1.3.5, 3.1.3.91 | Psychrobacter_sp._S23_bc19__testmultiplegenomes.RAST.CDS.2622 or Psychrobacter_sp._S23_bc19__testmultiplegenomes.RAST.CDS.34 or Psychrobacter_sp._S23_bc19__testmultiplegenomes.RAST.CDS.575 | -
ATP CMP phosphotransferase | ATP + H+ + CMP <-> ADP + CDP | cytosol | 2.7.4.14, 2.7.4.25 | Psychrobacter_sp._S23_bc19__testmultiplegenomes.RAST.CDS.669 | -
2 Deoxycytidine diphosphate oxidized thioredoxin 2 oxidoreductase | CDP + Reduced thioredoxin -> H2O + DCDP + Oxidized thioredoxin | cytosol | 1.17.4.1 | Psychrobacter_sp._S23_bc19__testmultiplegenomes.RAST.CDS.1001 or Psychrobacter_sp._S23_bc19__testmultiplegenomes.RAST.CDS.1007 | -
ATP dCMP phosphotransferase | ATP + H+ + DCMP <-> ADP + DCDP | cytosol | 2.7.4.14, 2.7.4.25 | Psychrobacter_sp._S23_bc19__testmultiplegenomes.RAST.CDS.669 | -
ATP dCDP phosphotransferase | ATP + DCDP <-> ADP + DCTP | cytosol | 2.7.4.6 | Psychrobacter_sp._S23_bc19__testmultiplegenomes.RAST.CDS.561 | -
dCTP aminohydrolase | H2O + H+ + DCTP -> Ammonium + DUTP | cytosol | 3.5.4.13 | Psychrobacter_sp._S23_bc19__testmultiplegenomes.RAST.CDS.1824 | -
dUTP nucleotidohydrolase | H2O + DUTP -> 2 H+ + Diphosphate + DUMP | cytosol | 3.6.1.19, 3.6.1.23 | Psychrobacter_sp._S23_bc19__testmultiplegenomes.RAST.CDS.2137 | -
ATP dUMP phosphotransferase | ATP + H+ + DUMP <-> ADP + DUDP | cytosol | 2.7.4.4, 2.7.4.9 | Psychrobacter_sp._S23_bc19__testmultiplegenomes.RAST.CDS.2650 | -
ATP dUDP phosphotransferase | ATP + DUDP <-> ADP + DUTP | cytosol | 2.7.4.6 | Psychrobacter_sp._S23_bc19__testmultiplegenomes.RAST.CDS.561 | -
5 10 Methylenetetrahydrofolate dUMP C methyltransferase | 5,10-Methylenetetrahydrofolate + DUMP -> 7,8-Dihydrofolate + DTMP | cytosol | 2.1.1.45 | Psychrobacter_sp._S23_bc19__testmultiplegenomes.RAST.CDS.3081 | -
Thymidylate 5 phosphohydrolase | H2O + DTMP -> Phosphate + Thymidine | cytosol | 3.1.3.35, 3.1.3.5 | Psychrobacter_sp._S23_bc19__testmultiplegenomes.RAST.CDS.2622 or Psychrobacter_sp._S23_bc19__testmultiplegenomes.RAST.CDS.34 or Psychrobacter_sp._S23_bc19__testmultiplegenomes.RAST.CDS.575 | -
ATP dTMP phosphotransferase | ATP + H+ + DTMP <-> ADP + DTDP | cytosol | 2.7.4.12, 2.7.4.13, 2.7.4.9 | Psychrobacter_sp._S23_bc19__testmultiplegenomes.RAST.CDS.2650 | -
ATP dTDP phosphotransferase | ATP + DTDP <-> ADP + DTTP | cytosol | 2.7.4.6 | Psychrobacter_sp._S23_bc19__testmultiplegenomes.RAST.CDS.561 | -
2 Deoxyuridine 5 monophosphate phosphohydrolase | H2O + DUMP -> Phosphate + Deoxyuridine | cytosol | 3.1.3.5 | Psychrobacter_sp._S23_bc19__testmultiplegenomes.RAST.CDS.575 or Psychrobacter_sp._S23_bc19__testmultiplegenomes.RAST.CDS.575 or Psychrobacter_sp._S23_bc19__testmultiplegenomes.RAST.CDS.34 or Psychrobacter_sp._S23_bc19__testmultiplegenomes.RAST.CDS.2622 | -
hydrogen carbonate L glutamine amido ligase ADP forming carbamate phosphorylating | 2 ATP + H2O + L-Glutamine + Bicarbonate -> 2 H+ + 2 ADP + Phosphate + L-Glutamate + Carbamoyl phosphate | cytosol | 6.3.5.5 | Psychrobacter_sp._S23_bc19__testmultiplegenomes.RAST.CDS.856 and Psychrobacter_sp._S23_bc19__testmultiplegenomes.RAST.CDS.854 | -
carbamoyl phosphate L aspartate carbamoyltransferase | Carbamoyl phosphate + L-Aspartate -> H+ + Phosphate + N-Carbamoyl-L-aspartate | cytosol | 2.1.3.2 | Psychrobacter_sp._S23_bc19__testmultiplegenomes.RAST.CDS.2182 | -
S dihydroorotate amidohydrolase | H2O + dhor_S <-> H+ + N-Carbamoyl-L-aspartate | cytosol | 3.5.2.3 | Psychrobacter_sp._S23_bc19__testmultiplegenomes.RAST.CDS.507 or Psychrobacter_sp._S23_bc19__testmultiplegenomes.RAST.CDS.2181 | -
UMP diphosphate phospho alpha D ribosyltransferase | 5-Phospho-alpha-D-ribose 1-diphosphate + Uracil -> H+ + Diphosphate + UMP | cytosol | 2.4.2.9 | Psychrobacter_sp._S23_bc19__testmultiplegenomes.RAST.CDS.31 | -
P1 P4 bis5 uridyl tetraphosphate uridylohydrolase | H2O + up4g -> H+ + UTP + UMP | cytosol | 3.6.1.17 | Psychrobacter_sp._S23_bc19__testmultiplegenomes.RAST.CDS.955 | -
2 Deoxycytidine 5 monophosphate phosphohydrolase | H2O + DCMP -> Phosphate + Deoxycytidine | cytosol | 3.1.3.-, 3.1.3.5 | Psychrobacter_sp._S23_bc19__testmultiplegenomes.RAST.CDS.575 or Psychrobacter_sp._S23_bc19__testmultiplegenomes.RAST.CDS.34 or Psychrobacter_sp._S23_bc19__testmultiplegenomes.RAST.CDS.2622 | -
Orotidine 5 phosphate diphosphate phospho alpha D ribosyl transferase | 5-Phospho-alpha-D-ribose 1-diphosphate + Orotate -> H+ + Diphosphate + Orotidine 5'-phosphate | cytosol | 2.4.2.10 | Psychrobacter_sp._S23_bc19__testmultiplegenomes.RAST.CDS.305 | -
orotidine 5 phosphate carboxy lyase UMP forming | H+ + Orotidine 5'-phosphate -> CO2 + UMP | cytosol | 4.1.1.23 | Psychrobacter_sp._S23_bc19__testmultiplegenomes.RAST.CDS.673 | -
NADPH oxidized thioredoxin oxidoreductase | NADP+ + Reduced thioredoxin -> H+ + NADPH + Oxidized thioredoxin | cytosol | 1.6.4.5, 1.8.1.9 | Psychrobacter_sp._S23_bc19__testmultiplegenomes.RAST.CDS.2313 | -
2 Deoxyuridine 5 diphosphate oxidized thioredoxin 2 oxidoreductase | UDP + Reduced thioredoxin -> H2O + DUDP + Oxidized thioredoxin | cytosol | 1.17.4.1 | Psychrobacter_sp._S23_bc19__testmultiplegenomes.RAST.CDS.1001 or Psychrobacter_sp._S23_bc19__testmultiplegenomes.RAST.CDS.1007 | -
3 hydroxypropionate NADP plus oxidoreductase | NADP+ + 3-Hydroxypropanoate <-> H+ + NADPH + Malonate semialdehyde | cytosol | 1.1.1.-, 1.1.1.298 | Psychrobacter_sp._S23_bc19__testmultiplegenomes.RAST.CDS.2003 or Psychrobacter_sp._S23_bc19__testmultiplegenomes.RAST.CDS.30 | -
uracil FMNH2 oxygen oxidoreductase uracil hydroxylating ring opening | O2 + Uracil + Reduced FMN -> FMN + (2Z)-3-(carbamoylamino)prop-2-eneperoxoic acid | cytosol | 1.14.99.46 | Psychrobacter_sp._S23_bc19__testmultiplegenomes.RAST.CDS.2012 | -
Z 3 ureidoacrylate peracid amidohydrolase | H2O + (2Z)-3-(carbamoylamino)prop-2-eneperoxoic acid <-> H+ + cbmt + (2Z)-3-aminoprop-2-eneperoxoic acid | cytosol | 3.5.1.-, 3.5.1.110 | Psychrobacter_sp._S23_bc19__testmultiplegenomes.RAST.CDS.2011 | -
Ureidoacrylate amidohydrolase | H2O + (2Z)-3-(carbamoylamino)prop-2-enoate <-> H+ + cbmt + (2Z)-3-aminoprop-2-enoate | cytosol | 3.5.1.110 | Psychrobacter_sp._S23_bc19__testmultiplegenomes.RAST.CDS.2011 | -
R09983 | H2O + H+ + (2Z)-3-aminoprop-2-enoate -> Ammonium + Malonate semialdehyde | cytosol | 3.5.1.- | Psychrobacter_sp._S23_bc19__testmultiplegenomes.RAST.CDS.2004 | -

Genes: Psychrobacter_sp._S23_bc19__testmultiplegenomes.RAST.CDS.561, Psychrobacter_sp._S23_bc19__testmultiplegenomes.RAST.CDS.621, Psychrobacter_sp._S23_bc19__testmultiplegenomes.RAST.CDS.2622, Psychrobacter_sp._S23_bc19__testmultiplegenomes.RAST.CDS.34, Psychrobacter_sp._S23_bc19__testmultiplegenomes.RAST.CDS.575, Psychrobacter_sp._S23_bc19__testmultiplegenomes.RAST.CDS.669, Psychrobacter_sp._S23_bc19__testmultiplegenomes.RAST.CDS.2696, Psychrobacter_sp._S23_bc19__testmultiplegenomes.RAST.CDS.1824, Psychrobacter_sp._S23_bc19__testmultiplegenomes.RAST.CDS.495, Psychrobacter_sp._S23_bc19__testmultiplegenomes.RAST.CDS.856, Psychrobacter_sp._S23_bc19__testmultiplegenomes.RAST.CDS.854, Psychrobacter_sp._S23_bc19__testmultiplegenomes.RAST.CDS.673, Psychrobacter_sp._S23_bc19__testmultiplegenomes.RAST.CDS.31, Psychrobacter_sp._S23_bc19__testmultiplegenomes.RAST.CDS.955, Psychrobacter_sp._S23_bc19__testmultiplegenomes.RAST.CDS.2182, Psychrobacter_sp._S23_bc19__testmultiplegenomes.RAST.CDS.305, Psychrobacter_sp._S23_bc19__testmultiplegenomes.RAST.CDS.507, Psychrobacter_sp._S23_bc19__testmultiplegenomes.RAST.CDS.2181, Psychrobacter_sp._S23_bc19__testmultiplegenomes.RAST.CDS.2650, Psychrobacter_sp._S23_bc19__testmultiplegenomes.RAST.CDS.2137, Psychrobacter_sp._S23_bc19__testmultiplegenomes.RAST.CDS.3081, Psychrobacter_sp._S23_bc19__testmultiplegenomes.RAST.CDS.2313, Psychrobacter_sp._S23_bc19__testmultiplegenomes.RAST.CDS.1001, Psychrobacter_sp._S23_bc19__testmultiplegenomes.RAST.CDS.1007, Psychrobacter_sp._S23_bc19__testmultiplegenomes.RAST.CDS.2003, Psychrobacter_sp._S23_bc19__testmultiplegenomes.RAST.CDS.30, Psychrobacter_sp._S23_bc19__testmultiplegenomes.RAST.CDS.2012, Psychrobacter_sp._S23_bc19__testmultiplegenomes.RAST.CDS.2011, Psychrobacter_sp._S23_bc19__testmultiplegenomes.RAST.CDS.2004

Subsystem: Pyrimidine metabolism